Lahtvee2016 - Automatically generated model for S. cerevisiae - etoh60_2 (BioModels MODEL1511100007): Anaplerotic reactions
Organism: Saccharomyces cerevisiae
4 reactions.

1. Isocitrate lyase, EC 4.1.3.1
   isocitrate → glyoxylate + succinate  (cytosol)

2. Malate synthase 2, glyoxysomal, EC 2.3.3.9
   acetyl-CoA + glyoxylate + H2O → CoA + malate  (cytosol)

3. Pyruvate carboxylase 1, EC 6.4.1.1
   ATP + pyruvate + CO2 + H2O → ADP + oxaloacetate + phosphate  (cytosol)

4. NAD-dependent malic enzyme, mitochondrial, EC 1.1.1.38
   NADP(+) + malate → NADPH + pyruvate + CO2  (mitochondria)